Porphyrin and chlorophyll metabolism in Sulfolobus islandicus LAL14/1
Subsystem of Path2Models BMID000000142556, a genome-scale metabolic model of Sulfolobus islandicus LAL14/1. It holds 33 reactions and 24 genes.
The model assigns no subsystems; reactions are grouped by the KEGG pathway of their KEGG reaction, so a group may be only a fragment of its pathway. Arrows are two-way because the pipeline did not curate directions.

1. Bilirubin beta-diglucuronide glucuronosohydrolase (MNXR59751_i), EC 1.-.-.-, 3.2.1.31
   bis(beta-glucosyluronate)bilirubin + 2 H2O + 3 AH2 <-> 2 D-glucopyranuronate + 3 an oxidized electron acceptor + D-Urobilinogen  (intracellular)
   Genes: SIL_RS10915 [SiL_2168]

2. protoheme IX farnesyltransferase (MNXR55622_i), EC 2.5.1.-
   H2O + heme b + Farnesyl diphosphate <-> diphosphate(3-) + ferroheme o  (intracellular)
   Genes: cyoE [SiL_1359]

3. L-glutamate:tRNA(Glu) ligase (AMP-forming) (MNXR48752_i), EC 6.1.1.17, 6.1.1.24
   ATP + L-glutamate + tRNA(Glu) <-> diphosphate(3-) + AMP + L-glutamyl-tRNA(Glu)  (intracellular)
   Genes: SIL_RS09495 [SiL_1884]

4. L-glutamate-semialdehyde: NADP+ oxidoreductase(L-glutamyl-tRNA(Glu)-forming) (MNXR48203_i), EC 1.2.1.70
   H(+) + NADPH + L-glutamyl-tRNA(Glu) <-> (S)-4-amino-5-oxopentanoic acid zwitterion + NADP(+) + tRNA(Glu)  (intracellular)
   Genes: SIL_RS09105 [SiL_1809]

5. (S)-4-Amino-5-oxopentanoate 4,5-aminomutase (MNXR2422_i), EC 5.4.3.8
   5-aminolevulinate <-> (S)-4-amino-5-oxopentanoic acid zwitterion  (intracellular)
   Genes: hemL [SiL_1807]

6. porphobilinogen:(4-[2-carboxyethyl]-3-[carboxymethyl]pyrrol-2-yl)methyltransferase (hydrolysing) (MNXR2980_i), EC 2.5.1.61, 4.2.1.24, 4.3.1.8
   H2O + 4 porphobilinogen(1-) <-> 4 NH4(+) + preuroporphyrinogen(8-)  (intracellular)
   Genes: hemC [SiL_1806]

7. Hydroxymethylbilane hydro-lyase(cyclizing) (MNXR5287_i), EC 4.2.1.75
   H2O + uroporphyrinogen III(8-) <-> preuroporphyrinogen(8-)  (intracellular)
   Genes: SIL_RS09085 [SiL_1805]

8. 5-aminolevulinate hydro-lyase (adding 5-aminolevulinate and cyclizing; porphobilinogen-forming) (MNXR4380_i), EC 4.2.1.24
   H(+) + 2 H2O + porphobilinogen(1-) <-> 2 5-aminolevulinate  (intracellular)
   Genes: hemB [SiL_1808]

9. S-Adenosyl-L-methionine:uroporphyrin-III C-methyltransferase (MNXR55914_i), EC 4.99.1.4
   H(+) + 2 H(+) + siroheme <-> Fe(2+) + sirohydrochlorin  (intracellular)
   Genes: SIL_RS09110 [SiL_1810]

10. S-Adenosyl-L-methionine:uroporphyrin-III C-methyltransferase (MNXR32398_i), EC 1.3.1.76, 2.1.1.107
   H(+) + NADH(2-) + sirohydrochlorin <-> NAD(+) + dihydrosirohydrochlorin  (intracellular)
   Genes: SIL_RS09110 [SiL_1810]

11. S-adenosyl-L-methionine:uroporphyrin-III C-methyltransferase (MNXR32574_i), EC 2.1.1.107
   H(+) + 2 S-adenosyl-L-homocysteine + dihydrosirohydrochlorin <-> 2 S-adenosyl-L-methionine + uroporphyrinogen III(8-)  (intracellular)
   Genes: cobA [SiL_0218] or cobA [SiL_2270]

12. S-adenosyl-L-methionine:cobalt-factor-II C20-methyltransferase (MNXR59918_i), EC 2.1.1.151
   H(+) + S-adenosyl-L-homocysteine + cobalt-factor III <-> S-adenosyl-L-methionine + cobalt-sirohydrochlorin  (intracellular)
   Genes: SIL_RS00540 [SiL_0108]

13. R05809 (MNXR30917_i), EC 2.1.1.131
   S-adenosyl-L-homocysteine + cobalt-precorrin 4 <-> S-adenosyl-L-methionine + cobalt-precorrin 3  (intracellular)
   Genes: SIL_RS00555 [SiL_0111]

14. cobalt-precorrin-4 methyltransferase (MNXR30918_i), EC 2.1.1.133
   H(+) + S-adenosyl-L-homocysteine + cobalt-precorrin 5 <-> S-adenosyl-L-methionine + cobalt-precorrin 4  (intracellular)
   Genes: cobM [SiL_0107]

15. R07774 (MNXR60512_i), EC 2.1.1.-
   CO(2) + S-adenosyl-L-homocysteine + cobalt-precorrin-7 <-> S-adenosyl-L-methionine + cobalt-dihydro-precorrin 6  (intracellular)
   Genes: SIL_RS00525 [SiL_0105]

16. S-adenosyl-L-methionine:precorrin-7 C15-methyltransferase (C-12-decarboxylating) (MNXR60513_i), EC 2.1.1.196
   H(+) + S-adenosyl-L-homocysteine + cobalt-precorrin-8X <-> S-adenosyl-L-methionine + cobalt-precorrin-7  (intracellular)
   Genes: cbiT [SiL_0109]

17. S-adenosyl-L-methionine:precorrin-4 C20-methyltransferase (MNXR32098_i), EC 2.1.1.130
   H(+) + precorrin-3A(7-) + S-adenosyl-L-homocysteine <-> S-adenosyl-L-methionine + dihydrosirohydrochlorin  (intracellular)
   Genes: SIL_RS00540 [SiL_0108]

18. S-adenosyl-L-methionine:precorrin-3B C17-methyltransferase (MNXR4114_i), EC 2.1.1.131
   2 H(+) + precorrin-4(8-) + S-adenosyl-L-homocysteine <-> precorrin-3B(7-) + S-adenosyl-L-methionine  (intracellular)
   Genes: SIL_RS00555 [SiL_0111]

19. S-adenosyl-L-methionine:precorrin-4 C11 methyltransferase (MNXR4113_i), EC 2.1.1.133
   H(+) + precorrin-5(8-) + S-adenosyl-L-homocysteine <-> precorrin-4(8-) + S-adenosyl-L-methionine  (intracellular)
   Genes: cobM [SiL_0107]

20. S-adenosyl-L-methionine:cobalt-precorrin-5B (C1)-methyltransferase (MNXR60511_i), EC 2.1.1.195
   2 H(+) + S-adenosyl-L-homocysteine + cobalt-precorrin-6A <-> S-adenosyl-L-methionine + Cobalt-precorrin 5B  (intracellular)
   Genes: cbiD [SiL_0110]

21. cobalt-precorrin 5A acylhydrolase (MNXR60510_i), EC 3.7.1.12
   H(+) + acetaldehyde + Cobalt-precorrin 5B <-> 2 H(+) + H2O + cobalt-precorrin 5  (intracellular)
   Genes: cbiG [SiL_0106]

22. sirohydrochlorin cobalt-lyase (MNXR59917_i), EC 4.99.1.3
   H(+) + cobalt-sirohydrochlorin <-> Co(2+) + sirohydrochlorin  (intracellular)
   Genes: SIL_RS07935 [SiL_1582]

23. Precorrin 8X 11,12-methylmutase (MNXR32101_i), EC 5.4.1.2
   H(+) + precorrin-8X(7-) <-> hydrogenobyrinate  (intracellular)
   Genes: SIL_RS00560 [SiL_0112]

24. R05224 (MNXR36169_i), EC 6.3.5.9
   2 H2O + 2 ATP + 2 L-glutamine zwitterion + hydrogenobyrinate <-> 2 H(+) + 2 ADP + 2 L-glutamate + 2 phosphate + hydrogenobyrinate a,c-diamide  (intracellular)
   Genes: SIL_RS07960 [SiL_1587]

25. cobyrinate:L-glutamine amido-ligase (ADP-forming) (MNXR36227_i), EC 6.3.5.11
   2 H(+) + 2 ADP + 2 L-glutamate + 2 phosphate + cob(II)yrinic acid a,c diamide(4-) <-> cob(II)yrinate(6-) + 2 H2O + 2 ATP + 2 L-glutamine zwitterion  (intracellular)
   Genes: SIL_RS07960 [SiL_1587]

26. R05814 (MNXR55166_i), EC 5.4.1.2
   cob(II)yrinate(6-) <-> cobalt-precorrin-8X  (intracellular)
   Genes: SIL_RS00560 [SiL_0112]

27. R05225 (MNXR36170_i), EC 6.3.5.10
   4 H(+) + 4 ADP + adenosylcobyrate + 4 L-glutamate + 4 phosphate <-> adenosylcob(III)yrinate a,c-diamide + 4 H2O + 4 ATP + 4 L-glutamine zwitterion  (intracellular)
   Genes: SIL_RS10015 [SiL_1986]

28. ATP:cob(I)yrinic acid-a,c-diamide Cobeta-adenosyltransferase (MNXR55175_i), EC 2.5.1.17
   H(+) + ATP + Cob(I)yrinate a,c diamide <-> adenosylcob(III)yrinate a,c-diamide + triphosphate(4-)  (intracellular)
   Genes: SIL_RS08120 [SiL_1616]

29. ATP:cobinamide Cobeta-adenosyltransferase (MNXR1053_i), EC 2.5.1.17
   H(+) + cob(I)inamide + ATP <-> triphosphate(4-) + adenosylcobinamide  (intracellular)
   Genes: SIL_RS08120 [SiL_1616]

30. adenosylcobyric acid:(R)-1-aminopropan-2-ol ligase (ADP-forming) (MNXR468_i), EC 6.3.1.10
   H(+) + adenosylcobinamide + ADP + phosphate <-> (2R)-2-hydroxypropylammonium + ATP + adenosylcobyrate  (intracellular)
   Genes: SIL_RS10005 [SiL_1984]

31. adenosylcobyric acid:(R)-1-aminopropan-2-yl phosphate ligase (MNXR469_i), EC 6.3.1.10
   H(+) + ADP + adenosylcobinamide phosphate(1-) + phosphate <-> (R)-1-ammoniopropan-2-yl phosphate(1-) + ATP + adenosylcobyrate  (intracellular)
   Genes: SIL_RS10005 [SiL_1984]

32. adenosylcobinamide amidohydrolase (MNXR494_i), EC 3.5.1.90
   H2O + adenosylcobinamide <-> (2R)-2-hydroxypropylammonium + adenosylcobyrate  (intracellular)
   Genes: SIL_RS10005 [SiL_1984]

33. R05223 (MNXR496_i), EC 2.7.8.26
   H(+) + GMP(3-) + adenosylcobalamin <-> adenosylcobinamide-GDP + alpha-ribazole  (intracellular)
   Genes: cobS [SiL_1985]